Glycerolipid metabolism in Saccharomyces cerevisiae S288C
Subsystem of Model Exported from COBRA Toolbox (hongzhonglu/yeast_GEM_multi_omics_analysis), a genome-scale metabolic model of Saccharomyces cerevisiae S288C. It holds 127 reactions and 14 genes.

- D-glyceraldehyde + H+ + NADPH -> glycerol + NADP(+) in the cytoplasm. alcohol dehydrogenase (glycerol, NADP), encoded by YPR1 [YDR368W] or GRE3 [YHR104W].
- glycerol 3-phosphate + H2O -> glycerol + phosphate in the cytoplasm. glycerol-3-phosphatase, encoded by GPP2 [YER062C] or GPP1 [YIL053W].
- 2 H+ + palmitoyl-CoA + glycerol 3-phosphate -> coenzyme A + 1-acyl-sn-glycerol 3-phosphate (16:0) in the cytoplasm. glycerol-3-phosphate acyltransferase (16:0), ER membrane, encoded by SCT1 [YBL011W] or GPT2 [YKR067W]. model.S(1281,1000) curated (PR #222)
- palmitoleoyl-CoA(4-) + 1-acyl-sn-glycerol 3-phosphate (16:0) -> coenzyme A + phosphatidate (1-16:0, 2-16:1) in the cytoplasm. 1-acyl-sn-glycerol-3-phosphate acyltransferase (1-16:0, 2-16:1), ER membrane, encoded by ALE1 [YOR175C].
- H2O + phosphatidate (1-16:0, 2-16:1) -> 2 H+ + phosphate + diglyceride (1-16:0, 2-16:1) in the cytoplasm. PA phosphatase (1-16:0, 2-16:1), ER membrane, encoded by PAH1 [YMR165C]. model.S(1281,1036) curated (PR #222)
- palmitoyl-CoA + diglyceride (1-16:0, 2-16:1) -> coenzyme A + triglyceride (1-16:0, 2-16:1, 3-16:0) in the cytoplasm. diacylglycerol acyltransferase (1-16:0, 2-16:1, 3-16:0), ER membrane, encoded by ARE1 [YCR048W] or ARE2 [YNR019W] or DGA1 [YOR245C].
- palmitoleoyl-CoA(4-) + diglyceride (1-16:0, 2-16:1) -> coenzyme A + triglyceride (1-16:0, 2-16:1, 3-16:1) in the cytoplasm. diacylglycerol acyltransferase (1-16:0, 2-16:1, 3-16:1), ER membrane, encoded by ARE1 [YCR048W] or ARE2 [YNR019W] or DGA1 [YOR245C].
- diglyceride (1-16:0, 2-16:1) + phosphatidylcholine (1-16:1, 2-16:1) <-> triglyceride (1-16:0, 2-16:1, 3-16:1) + 1-acylglycerophosphocholine (16:1) in the cytoplasm. PC (1-16:1, 2-16:1) diacylglycerol (1-16:0, 2-16:1) acyltransferase, ER membrane, encoded by LRO1 [YNR008W].
- stearoyl-CoA + diglyceride (1-16:0, 2-16:1) -> coenzyme A + triglyceride (1-16:0, 2-16:1, 3-18:0) in the cytoplasm. diacylglycerol acyltransferase (1-16:0, 2-16:1, 3-18:0), ER membrane, encoded by ARE1 [YCR048W] or ARE2 [YNR019W] or DGA1 [YOR245C].
- oleoyl-CoA + diglyceride (1-16:0, 2-16:1) -> coenzyme A + triglyceride (1-16:0, 2-16:1, 3-18:1) in the cytoplasm. diacylglycerol acyltransferase (1-16:0, 2-16:1, 3-18:1), ER membrane, encoded by ARE1 [YCR048W] or ARE2 [YNR019W] or DGA1 [YOR245C].
- oleoyl-CoA + 1-acyl-sn-glycerol 3-phosphate (16:0) -> coenzyme A + phosphatidate (1-16:0, 2-18:1) in the cytoplasm. 1-acyl-sn-glycerol-3-phosphate acyltransferase (1-16:0, 2-18:1), ER membrane, encoded by SLC1 [YDL052C] or ALE1 [YOR175C].
- 2 H+ + palmitoleoyl-CoA(4-) + glycerol 3-phosphate -> coenzyme A + 1-acyl-sn-glycerol 3-phosphate (16:1) in the cytoplasm. glycerol-3-phosphate acyltransferase (16:1), ER membrane, encoded by SCT1 [YBL011W] or GPT2 [YKR067W]. model.S(1281,1001) curated (PR #222)
- palmitoleoyl-CoA(4-) + 1-acyl-sn-glycerol 3-phosphate (16:1) -> coenzyme A + phosphatidate (1-16:1, 2-16:1) in the cytoplasm. 1-acyl-sn-glycerol-3-phosphate acyltransferase (1-16:1, 2-16:1), ER membrane, encoded by ALE1 [YOR175C].
- H2O + phosphatidate (1-16:1, 2-16:1) -> 2 H+ + phosphate + diglyceride (1-16:1, 2-16:1) in the cytoplasm. PA phosphatase (1-16:1, 2-16:1), ER membrane, encoded by PAH1 [YMR165C]. model.S(1281,1038) curated (PR #222)
- palmitoyl-CoA + diglyceride (1-16:1, 2-16:1) -> coenzyme A + triglyceride (1-16:1, 2-16:1, 3-16:0) in the cytoplasm. diacylglycerol acyltransferase (1-16:1, 2-16:1, 3-16:0), ER membrane, encoded by ARE1 [YCR048W] or ARE2 [YNR019W] or DGA1 [YOR245C].
- palmitoleoyl-CoA(4-) + diglyceride (1-16:1, 2-16:1) -> coenzyme A + triglyceride (1-16:1, 2-16:1, 3-16:1) in the cytoplasm. diacylglycerol acyltransferase (1-16:1, 2-16:1, 3-16:1), ER membrane, encoded by ARE1 [YCR048W] or ARE2 [YNR019W] or DGA1 [YOR245C].
- stearoyl-CoA + diglyceride (1-16:1, 2-16:1) -> coenzyme A + triglyceride (1-16:1, 2-16:1, 3-18:0) in the cytoplasm. diacylglycerol acyltransferase (1-16:1, 2-16:1, 3-18:0), ER membrane, encoded by ARE1 [YCR048W] or ARE2 [YNR019W] or DGA1 [YOR245C].
- oleoyl-CoA + diglyceride (1-16:1, 2-16:1) -> coenzyme A + triglyceride (1-16:1, 2-16:1, 3-18:1) in the cytoplasm. diacylglycerol acyltransferase (1-16:1, 2-16:1, 3-18:1), ER membrane, encoded by ARE1 [YCR048W] or ARE2 [YNR019W] or DGA1 [YOR245C].
- diglyceride (1-16:1, 2-16:1) + phosphatidylethanolamine (1-16:0, 2-18:1) <-> triglyceride (1-16:1, 2-16:1, 3-18:1) + 1-acylglycerophosphoethanolamine (16:0) in the cytoplasm. PE (1-16:0, 2-18:1) diacylglycerol (1-16:1, 2-16:1) acyltransferase, ER membrane, encoded by LRO1 [YNR008W].
- diglyceride (1-18:0, 2-16:1) + phosphatidylethanolamine (1-16:0, 2-16:1) <-> triglyceride (1-18:0, 2-16:1, 3-16:1) + 1-acylglycerophosphoethanolamine (16:0) in the cytoplasm. PE (1-16:0, 2-16:1) diacylglycerol (1-18:0, 2-16:1) acyltransferase, ER membrane, encoded by LRO1 [YNR008W].
- diglyceride (1-18:0, 2-16:1) + phosphatidylethanolamine (1-18:0, 2-16:1) <-> triglyceride (1-18:0, 2-16:1, 3-16:1) + 1-acylglycerophosphoethanolamine (18:0) in the cytoplasm. PE (1-18:0, 2-16:1) diacylglycerol (1-18:0, 2-16:1) acyltransferase, ER membrane, encoded by LRO1 [YNR008W].
- diglyceride (1-18:0, 2-18:1) + phosphatidylethanolamine (1-16:0, 2-18:1) <-> triglyceride (1-18:0, 2-18:1, 3-18:1) + 1-acylglycerophosphoethanolamine (16:0) in the cytoplasm. PE (1-16:0, 2-18:1) diacylglycerol (1-18:0, 2-18:1) acyltransferase, ER membrane, encoded by LRO1 [YNR008W].
- oleoyl-CoA + 1-acyl-sn-glycerol 3-phosphate (16:1) -> coenzyme A + phosphatidate (1-16:1, 2-18:1) in the cytoplasm. 1-acyl-sn-glycerol-3-phosphate acyltransferase (1-16:1, 2-18:1), ER membrane, encoded by SLC1 [YDL052C] or ALE1 [YOR175C].
- H2O + phosphatidate (1-16:1, 2-18:1) -> 2 H+ + phosphate + diglyceride (1-16:1, 2-18:1) in the cytoplasm. PA phosphatase (1-16:1, 2-18:1), ER membrane, encoded by PAH1 [YMR165C]. model.S(1281,1039) curated (PR #222)
- palmitoyl-CoA + diglyceride (1-16:1, 2-18:1) -> coenzyme A + triglyceride (1-16:1, 2-18:1, 3-16:0) in the cytoplasm. diacylglycerol acyltransferase (1-16:1, 2-18:1, 3-16:0), ER membrane, encoded by ARE1 [YCR048W] or ARE2 [YNR019W] or DGA1 [YOR245C].
- palmitoleoyl-CoA(4-) + diglyceride (1-16:1, 2-18:1) -> coenzyme A + triglyceride (1-16:1, 2-18:1, 3-16:1) in the cytoplasm. diacylglycerol acyltransferase (1-16:1, 2-18:1, 3-16:1), ER membrane, encoded by ARE1 [YCR048W] or ARE2 [YNR019W] or DGA1 [YOR245C].
- diglyceride (1-16:1, 2-18:1) + phosphatidylethanolamine (1-18:1, 2-16:1) <-> triglyceride (1-16:1, 2-18:1, 3-16:1) + 1-acylglycerophosphoethanolamine (18:1) in the cytoplasm. PE (1-18:1, 2-16:1) diacylglycerol (1-16:1, 2-18:1) acyltransferase, ER membrane, encoded by LRO1 [YNR008W].
- stearoyl-CoA + diglyceride (1-16:1, 2-18:1) -> coenzyme A + triglyceride (1-16:1, 2-18:1, 3-18:0) in the cytoplasm. diacylglycerol acyltransferase (1-16:1, 2-18:1, 3-18:0), ER membrane, encoded by ARE1 [YCR048W] or ARE2 [YNR019W] or DGA1 [YOR245C].
- oleoyl-CoA + diglyceride (1-16:1, 2-18:1) -> coenzyme A + triglyceride (1-16:1, 2-18:1, 3-18:1) in the cytoplasm. diacylglycerol acyltransferase (1-16:1, 2-18:1, 3-18:1), ER membrane, encoded by ARE1 [YCR048W] or ARE2 [YNR019W] or DGA1 [YOR245C].
- 2 H+ + palmitoyl-CoA + dihydroxyacetone phosphate -> coenzyme A + acylglycerone phosphate (16:0) in the cytoplasm. dihydroxyacetone phosphate acyltransferase (16:0), ER membrane, encoded by SCT1 [YBL011W] or GPT2 [YKR067W]. model.S(1281,1004) curated (PR #222)
- 2 H+ + palmitoleoyl-CoA(4-) + dihydroxyacetone phosphate -> coenzyme A + acylglycerone phosphate (16:1) in the cytoplasm. dihydroxyacetone phosphate acyltransferase (16:1), ER membrane, encoded by SCT1 [YBL011W] or GPT2 [YKR067W]. model.S(1281,1005) curated (PR #222)
- 2 H+ + stearoyl-CoA + dihydroxyacetone phosphate -> coenzyme A + acylglycerone phosphate (18:0) in the cytoplasm. dihydroxyacetone phosphate acyltransferase (18:0), ER membrane, encoded by GPT2 [YKR067W]. model.S(1281,1006) curated (PR #222)
- palmitoleoyl-CoA(4-) + 1-acyl-sn-glycerol 3-phosphate (18:0) -> coenzyme A + phosphatidate (1-18:0, 2-16:1) in the cytoplasm. 1-acyl-sn-glycerol-3-phosphate acyltransferase (1-18:0, 2-16:1), ER membrane, encoded by ALE1 [YOR175C].
- oleoyl-CoA + 1-acyl-sn-glycerol 3-phosphate (18:0) -> coenzyme A + phosphatidate (1-18:0, 2-18:1) in the cytoplasm. 1-acyl-sn-glycerol-3-phosphate acyltransferase (1-18:0, 2-18:1), ER membrane, encoded by SLC1 [YDL052C] or ALE1 [YOR175C].
- H2O + phosphatidate (1-18:0, 2-18:1) -> 2 H+ + phosphate + diglyceride (1-18:0, 2-18:1) in the cytoplasm. PA phosphatase (1-18:0, 2-18:1), ER membrane, encoded by PAH1 [YMR165C]. model.S(1281,1041) curated (PR #222)
- palmitoyl-CoA + diglyceride (1-18:0, 2-18:1) -> coenzyme A + triglyceride (1-18:0, 2-18:1, 3-16:0) in the cytoplasm. diacylglycerol acyltransferase (1-18:0, 2-18:1, 3-16:0), ER membrane, encoded by ARE1 [YCR048W] or ARE2 [YNR019W] or DGA1 [YOR245C].
- palmitoleoyl-CoA(4-) + diglyceride (1-18:0, 2-18:1) -> coenzyme A + triglyceride (1-18:0, 2-18:1, 3-16:1) in the cytoplasm. diacylglycerol acyltransferase (1-18:0, 2-18:1, 3-16:1), ER membrane, encoded by ARE1 [YCR048W] or ARE2 [YNR019W] or DGA1 [YOR245C].
- stearoyl-CoA + diglyceride (1-18:0, 2-18:1) -> coenzyme A + triglyceride (1-18:0, 2-18:1, 3-18:0) in the cytoplasm. diacylglycerol acyltransferase (1-18:0, 2-18:1, 3-18:0), ER membrane, encoded by ARE1 [YCR048W] or ARE2 [YNR019W] or DGA1 [YOR245C].
- oleoyl-CoA + diglyceride (1-18:0, 2-18:1) -> coenzyme A + triglyceride (1-18:0, 2-18:1, 3-18:1) in the cytoplasm. diacylglycerol acyltransferase (1-18:0, 2-18:1, 3-18:1), ER membrane, encoded by ARE1 [YCR048W] or ARE2 [YNR019W] or DGA1 [YOR245C].
- palmitoleoyl-CoA(4-) + 1-acyl-sn-glycerol 3-phosphate (18:1) -> coenzyme A + phosphatidate (1-18:1, 2-16:1) in the cytoplasm. 1-acyl-sn-glycerol-3-phosphate acyltransferase (1-18:1, 2-16:1), ER membrane, encoded by ALE1 [YOR175C].
- oleoyl-CoA + 1-acyl-sn-glycerol 3-phosphate (18:1) -> coenzyme A + phosphatidate (1-18:1, 2-18:1) in the cytoplasm. 1-acyl-sn-glycerol-3-phosphate acyltransferase (1-18:1, 2-18:1), ER membrane, encoded by SLC1 [YDL052C] or ALE1 [YOR175C].
- palmitoyl-CoA + diglyceride (1-16:0, 2-18:1) -> coenzyme A + triglyceride (1-16:0, 2-18:1, 3-16:0) in the cytoplasm. diacylglycerol acyltransferase (1-16:0, 2-18:1, 3-16:0), ER membrane, encoded by ARE1 [YCR048W] or ARE2 [YNR019W] or DGA1 [YOR245C].
- palmitoyl-CoA + diglyceride (1-18:0, 2-16:1) -> coenzyme A + triglyceride (1-18:0, 2-16:1, 3-16:0) in the cytoplasm. diacylglycerol acyltransferase (1-18:0, 2-16:1, 3-16:0), ER membrane, encoded by ARE1 [YCR048W] or ARE2 [YNR019W] or DGA1 [YOR245C].
- palmitoyl-CoA + diglyceride (1-18:1, 2-16:1) -> coenzyme A + triglyceride (1-18:1, 2-16:1, 3-16:0) in the cytoplasm. diacylglycerol acyltransferase (1-18:1, 2-16:1, 3-16:0), ER membrane, encoded by ARE1 [YCR048W] or ARE2 [YNR019W] or DGA1 [YOR245C].
- palmitoyl-CoA + diglyceride (1-18:1, 2-18:1) -> coenzyme A + triglyceride (1-18:1, 2-18:1, 3-16:0) in the cytoplasm. diacylglycerol acyltransferase (1-18:1, 2-18:1, 3-16:0), ER membrane, encoded by ARE1 [YCR048W] or ARE2 [YNR019W] or DGA1 [YOR245C].
- palmitoleoyl-CoA(4-) + diglyceride (1-16:0, 2-18:1) -> coenzyme A + triglyceride (1-16:0, 2-18:1, 3-16:1) in the cytoplasm. diacylglycerol acyltransferase (1-16:0, 2-18:1, 3-16:1), ER membrane, encoded by ARE1 [YCR048W] or ARE2 [YNR019W] or DGA1 [YOR245C].
- palmitoleoyl-CoA(4-) + diglyceride (1-18:0, 2-16:1) -> coenzyme A + triglyceride (1-18:0, 2-16:1, 3-16:1) in the cytoplasm. diacylglycerol acyltransferase (1-18:0, 2-16:1, 3-16:1), ER membrane, encoded by ARE1 [YCR048W] or ARE2 [YNR019W] or DGA1 [YOR245C].
- palmitoleoyl-CoA(4-) + diglyceride (1-18:1, 2-16:1) -> coenzyme A + triglyceride (1-18:1, 2-16:1, 3-16:1) in the cytoplasm. diacylglycerol acyltransferase (1-18:1, 2-16:1, 3-16:1), ER membrane, encoded by ARE1 [YCR048W] or ARE2 [YNR019W] or DGA1 [YOR245C].
- palmitoleoyl-CoA(4-) + diglyceride (1-18:1, 2-18:1) -> coenzyme A + triglyceride (1-18:1, 2-18:1, 3-16:1) in the cytoplasm. diacylglycerol acyltransferase (1-18:1, 2-18:1, 3-16:1), ER membrane, encoded by ARE1 [YCR048W] or ARE2 [YNR019W] or DGA1 [YOR245C].
- stearoyl-CoA + diglyceride (1-16:0, 2-18:1) -> coenzyme A + triglyceride (1-16:0, 2-18:1, 3-18:0) in the cytoplasm. diacylglycerol acyltransferase (1-16:0, 2-18:1, 3-18:0), ER membrane, encoded by ARE1 [YCR048W] or ARE2 [YNR019W] or DGA1 [YOR245C].
- stearoyl-CoA + diglyceride (1-18:0, 2-16:1) -> coenzyme A + triglyceride (1-18:0, 2-16:1, 3-18:0) in the cytoplasm. diacylglycerol acyltransferase (1-18:0, 2-16:1, 3-18:0), ER membrane, encoded by ARE1 [YCR048W] or ARE2 [YNR019W] or DGA1 [YOR245C].
- stearoyl-CoA + diglyceride (1-18:1, 2-16:1) -> coenzyme A + triglyceride (1-18:1, 2-16:1, 3-18:0) in the cytoplasm. diacylglycerol acyltransferase (1-18:1, 2-16:1, 3-18:0), ER membrane, encoded by ARE1 [YCR048W] or ARE2 [YNR019W] or DGA1 [YOR245C].
- stearoyl-CoA + diglyceride (1-18:1, 2-18:1) -> coenzyme A + triglyceride (1-18:1, 2-18:1, 3-18:0) in the cytoplasm. diacylglycerol acyltransferase (1-18:1, 2-18:1, 3-18:0), ER membrane, encoded by ARE1 [YCR048W] or ARE2 [YNR019W] or DGA1 [YOR245C].
- oleoyl-CoA + diglyceride (1-16:0, 2-18:1) -> coenzyme A + triglyceride (1-16:0, 2-18:1, 3-18:1) in the cytoplasm. diacylglycerol acyltransferase (1-16:0, 2-18:1, 3-18:1), ER membrane, encoded by ARE1 [YCR048W] or ARE2 [YNR019W] or DGA1 [YOR245C].
- oleoyl-CoA + diglyceride (1-18:0, 2-16:1) -> coenzyme A + triglyceride (1-18:0, 2-16:1, 3-18:1) in the cytoplasm. diacylglycerol acyltransferase (1-18:0, 2-16:1, 3-18:1), ER membrane, encoded by ARE1 [YCR048W] or ARE2 [YNR019W] or DGA1 [YOR245C].
- oleoyl-CoA + diglyceride (1-18:1, 2-16:1) -> coenzyme A + triglyceride (1-18:1, 2-16:1, 3-18:1) in the cytoplasm. diacylglycerol acyltransferase (1-18:1, 2-16:1, 3-18:1), ER membrane, encoded by ARE1 [YCR048W] or ARE2 [YNR019W] or DGA1 [YOR245C].
- oleoyl-CoA + diglyceride (1-18:1, 2-18:1) -> coenzyme A + triglyceride (1-18:1, 2-18:1, 3-18:1) in the cytoplasm. diacylglycerol acyltransferase (1-18:1, 2-18:1, 3-18:1), ER membrane, encoded by ARE1 [YCR048W] or ARE2 [YNR019W] or DGA1 [YOR245C].
- palmitoyl-CoA + diglyceride (1-16:0, 2-16:1) -> coenzyme A + triglyceride (1-16:0, 2-16:1, 3-16:0) in the cytoplasm. diacylglycerol acyltransferase (1-16:0, 2-16:1, 3-16:0), lipid particle, encoded by DGA1 [YOR245C].
- palmitoyl-CoA + diglyceride (1-16:0, 2-18:1) -> coenzyme A + triglyceride (1-16:0, 2-18:1, 3-16:0) in the cytoplasm. diacylglycerol acyltransferase (1-16:0, 2-18:1, 3-16:0), lipid particle, encoded by DGA1 [YOR245C].
- palmitoyl-CoA + diglyceride (1-16:1, 2-16:1) -> coenzyme A + triglyceride (1-16:1, 2-16:1, 3-16:0) in the cytoplasm. diacylglycerol acyltransferase (1-16:1, 2-16:1, 3-16:0), lipid particle, encoded by DGA1 [YOR245C].
- palmitoyl-CoA + diglyceride (1-16:1, 2-18:1) -> coenzyme A + triglyceride (1-16:1, 2-18:1, 3-16:0) in the cytoplasm. diacylglycerol acyltransferase (1-16:1, 2-18:1, 3-16:0), lipid particle, encoded by DGA1 [YOR245C].
- palmitoyl-CoA + diglyceride (1-18:0, 2-16:1) -> coenzyme A + triglyceride (1-18:0, 2-16:1, 3-16:0) in the cytoplasm. diacylglycerol acyltransferase (1-18:0, 2-16:1, 3-16:0), lipid particle, encoded by DGA1 [YOR245C].
- palmitoyl-CoA + diglyceride (1-18:0, 2-18:1) -> coenzyme A + triglyceride (1-18:0, 2-18:1, 3-16:0) in the cytoplasm. diacylglycerol acyltransferase (1-18:0, 2-18:1, 3-16:0), lipid particle, encoded by DGA1 [YOR245C].
- palmitoyl-CoA + diglyceride (1-18:1, 2-16:1) -> coenzyme A + triglyceride (1-18:1, 2-16:1, 3-16:0) in the cytoplasm. diacylglycerol acyltransferase (1-18:1, 2-16:1, 3-16:0), lipid particle, encoded by DGA1 [YOR245C].
- palmitoyl-CoA + diglyceride (1-18:1, 2-18:1) -> coenzyme A + triglyceride (1-18:1, 2-18:1, 3-16:0) in the cytoplasm. diacylglycerol acyltransferase (1-18:1, 2-18:1, 3-16:0), lipid particle, encoded by DGA1 [YOR245C].
- palmitoleoyl-CoA(4-) + diglyceride (1-16:0, 2-16:1) -> coenzyme A + triglyceride (1-16:0, 2-16:1, 3-16:1) in the cytoplasm. diacylglycerol acyltransferase (1-16:0, 2-16:1, 3-16:1), lipid particle, encoded by DGA1 [YOR245C].
- palmitoleoyl-CoA(4-) + diglyceride (1-16:0, 2-18:1) -> coenzyme A + triglyceride (1-16:0, 2-18:1, 3-16:1) in the cytoplasm. diacylglycerol acyltransferase (1-16:0, 2-18:1, 3-16:1), lipid particle, encoded by DGA1 [YOR245C].
- palmitoleoyl-CoA(4-) + diglyceride (1-16:1, 2-16:1) -> coenzyme A + triglyceride (1-16:1, 2-16:1, 3-16:1) in the cytoplasm. diacylglycerol acyltransferase (1-16:1, 2-16:1, 3-16:1), lipid particle, encoded by DGA1 [YOR245C].
- palmitoleoyl-CoA(4-) + diglyceride (1-16:1, 2-18:1) -> coenzyme A + triglyceride (1-16:1, 2-18:1, 3-16:1) in the cytoplasm. diacylglycerol acyltransferase (1-16:1, 2-18:1, 3-16:1), lipid particle, encoded by DGA1 [YOR245C].
- palmitoleoyl-CoA(4-) + diglyceride (1-18:0, 2-16:1) -> coenzyme A + triglyceride (1-18:0, 2-16:1, 3-16:1) in the cytoplasm. diacylglycerol acyltransferase (1-18:0, 2-16:1, 3-16:1), lipid particle, encoded by DGA1 [YOR245C].
- palmitoleoyl-CoA(4-) + diglyceride (1-18:0, 2-18:1) -> coenzyme A + triglyceride (1-18:0, 2-18:1, 3-16:1) in the cytoplasm. diacylglycerol acyltransferase (1-18:0, 2-18:1, 3-16:1), lipid particle, encoded by DGA1 [YOR245C].
- palmitoleoyl-CoA(4-) + diglyceride (1-18:1, 2-16:1) -> coenzyme A + triglyceride (1-18:1, 2-16:1, 3-16:1) in the cytoplasm. diacylglycerol acyltransferase (1-18:1, 2-16:1, 3-16:1), lipid particle, encoded by DGA1 [YOR245C].
- palmitoleoyl-CoA(4-) + diglyceride (1-18:1, 2-18:1) -> coenzyme A + triglyceride (1-18:1, 2-18:1, 3-16:1) in the cytoplasm. diacylglycerol acyltransferase (1-18:1, 2-18:1, 3-16:1), lipid particle, encoded by DGA1 [YOR245C].
- stearoyl-CoA + diglyceride (1-16:0, 2-16:1) -> coenzyme A + triglyceride (1-16:0, 2-16:1, 3-18:0) in the cytoplasm. diacylglycerol acyltransferase (1-16:0, 2-16:1, 3-18:0), lipid particle, encoded by DGA1 [YOR245C].
- stearoyl-CoA + diglyceride (1-16:0, 2-18:1) -> coenzyme A + triglyceride (1-16:0, 2-18:1, 3-18:0) in the cytoplasm. diacylglycerol acyltransferase (1-16:0, 2-18:1, 3-18:0), lipid particle, encoded by DGA1 [YOR245C].
- stearoyl-CoA + diglyceride (1-16:1, 2-16:1) -> coenzyme A + triglyceride (1-16:1, 2-16:1, 3-18:0) in the cytoplasm. diacylglycerol acyltransferase (1-16:1, 2-16:1, 3-18:0), lipid particle, encoded by DGA1 [YOR245C].
- stearoyl-CoA + diglyceride (1-16:1, 2-18:1) -> coenzyme A + triglyceride (1-16:1, 2-18:1, 3-18:0) in the cytoplasm. diacylglycerol acyltransferase (1-16:1, 2-18:1, 3-18:0), lipid particle, encoded by DGA1 [YOR245C].
- stearoyl-CoA + diglyceride (1-18:0, 2-16:1) -> coenzyme A + triglyceride (1-18:0, 2-16:1, 3-18:0) in the cytoplasm. diacylglycerol acyltransferase (1-18:0, 2-16:1, 3-18:0), lipid particle, encoded by DGA1 [YOR245C].
- stearoyl-CoA + diglyceride (1-18:0, 2-18:1) -> coenzyme A + triglyceride (1-18:0, 2-18:1, 3-18:0) in the cytoplasm. diacylglycerol acyltransferase (1-18:0, 2-18:1, 3-18:0), lipid particle, encoded by DGA1 [YOR245C].
- stearoyl-CoA + diglyceride (1-18:1, 2-16:1) -> coenzyme A + triglyceride (1-18:1, 2-16:1, 3-18:0) in the cytoplasm. diacylglycerol acyltransferase (1-18:1, 2-16:1, 3-18:0), lipid particle, encoded by DGA1 [YOR245C].
- stearoyl-CoA + diglyceride (1-18:1, 2-18:1) -> coenzyme A + triglyceride (1-18:1, 2-18:1, 3-18:0) in the cytoplasm. diacylglycerol acyltransferase (1-18:1, 2-18:1, 3-18:0), lipid particle, encoded by DGA1 [YOR245C].
- oleoyl-CoA + diglyceride (1-16:0, 2-16:1) -> coenzyme A + triglyceride (1-16:0, 2-16:1, 3-18:1) in the cytoplasm. diacylglycerol acyltransferase (1-16:0, 2-16:1, 3-18:1), lipid particle, encoded by DGA1 [YOR245C].
- oleoyl-CoA + diglyceride (1-16:0, 2-18:1) -> coenzyme A + triglyceride (1-16:0, 2-18:1, 3-18:1) in the cytoplasm. diacylglycerol acyltransferase (1-16:0, 2-18:1, 3-18:1), lipid particle, encoded by DGA1 [YOR245C].
- oleoyl-CoA + diglyceride (1-16:1, 2-16:1) -> coenzyme A + triglyceride (1-16:1, 2-16:1, 3-18:1) in the cytoplasm. diacylglycerol acyltransferase (1-16:1, 2-16:1, 3-18:1), lipid particle, encoded by DGA1 [YOR245C].
- oleoyl-CoA + diglyceride (1-16:1, 2-18:1) -> coenzyme A + triglyceride (1-16:1, 2-18:1, 3-18:1) in the cytoplasm. diacylglycerol acyltransferase (1-16:1, 2-18:1, 3-18:1), lipid particle, encoded by DGA1 [YOR245C].
- oleoyl-CoA + diglyceride (1-18:0, 2-16:1) -> coenzyme A + triglyceride (1-18:0, 2-16:1, 3-18:1) in the cytoplasm. diacylglycerol acyltransferase (1-18:0, 2-16:1, 3-18:1), lipid particle, encoded by DGA1 [YOR245C].
- oleoyl-CoA + diglyceride (1-18:0, 2-18:1) -> coenzyme A + triglyceride (1-18:0, 2-18:1, 3-18:1) in the cytoplasm. diacylglycerol acyltransferase (1-18:0, 2-18:1, 3-18:1), lipid particle, encoded by DGA1 [YOR245C].
- oleoyl-CoA + diglyceride (1-18:1, 2-16:1) -> coenzyme A + triglyceride (1-18:1, 2-16:1, 3-18:1) in the cytoplasm. diacylglycerol acyltransferase (1-18:1, 2-16:1, 3-18:1), lipid particle, encoded by DGA1 [YOR245C].
- oleoyl-CoA + diglyceride (1-18:1, 2-18:1) -> coenzyme A + triglyceride (1-18:1, 2-18:1, 3-18:1) in the cytoplasm. diacylglycerol acyltransferase (1-18:1, 2-18:1, 3-18:1), lipid particle, encoded by DGA1 [YOR245C].
- H2O + 1-acyl-sn-glycerol 3-phosphate (16:0) -> phosphate + 2 H+ + 1-monoglyceride (16:0) in the cytoplasm. lysoPA phosphatase (16:0), Golgi membrane, encoded by LPP1 [YDR503C]. model.S(1640,1922) curated (PR #222)
- H2O + 1-acyl-sn-glycerol 3-phosphate (16:1) -> phosphate + 2 H+ + 1-monoglyceride (16:1) in the cytoplasm. lysoPA phosphatase (16:1), Golgi membrane, encoded by LPP1 [YDR503C]. model.S(1640,1923) curated (PR #222)
- H2O + 1-acyl-sn-glycerol 3-phosphate (18:0) -> phosphate + 2 H+ + 1-monoglyceride (18:0) in the cytoplasm. lysoPA phosphatase (18:0), Golgi membrane, encoded by LPP1 [YDR503C]. model.S(1640,1924) curated (PR #222)
- H2O + 1-acyl-sn-glycerol 3-phosphate (18:1) -> phosphate + 2 H+ + 1-monoglyceride (18:1) in the cytoplasm. lysoPA phosphatase (18:1), Golgi membrane, encoded by LPP1 [YDR503C]. model.S(1640,1925) curated (PR #222)
- phosphatidate (1-16:0, 2-16:1) + H+ + ATP <-> ADP + 1,2-diacylglycerol 3-diphosphate (1-16:0, 2-16:1) in the cytoplasm. PA kinase (1-16:0, 2-16:1), vacuolar membrane, no gene assigned. model.S(1658,2942) curated (PR #222)
- phosphatidate (1-16:1, 2-16:1) + H+ + ATP <-> ADP + 1,2-diacylglycerol 3-diphosphate (1-16:1, 2-16:1) in the cytoplasm. PA kinase (1-16:1, 2-16:1), vacuolar membrane, no gene assigned. model.S(1658,2943) curated (PR #222)
- phosphatidate (1-18:0, 2-16:1) + H+ + ATP <-> ADP + 1,2-diacylglycerol 3-diphosphate (1-18:0, 2-16:1) in the cytoplasm. PA kinase (1-18:0, 2-16:1), vacuolar membrane, no gene assigned. model.S(1658,2944) curated (PR #222)
- phosphatidate (1-18:1, 2-16:1) + H+ + ATP <-> ADP + 1,2-diacylglycerol 3-diphosphate (1-18:1, 2-16:1) in the cytoplasm. PA kinase (1-18:1, 2-16:1), vacuolar membrane, no gene assigned. model.S(1658,2945) curated (PR #222)
- phosphatidate (1-16:0, 2-18:1) + H+ + ATP <-> ADP + 1,2-diacylglycerol 3-diphosphate (1-16:0, 2-18:1) in the cytoplasm. PA kinase (1-16:0, 2-18:1), vacuolar membrane, no gene assigned. model.S(1658,2946) curated (PR #222)
- phosphatidate (1-16:1, 2-18:1) + H+ + ATP <-> ADP + 1,2-diacylglycerol 3-diphosphate (1-16:1, 2-18:1) in the cytoplasm. PA kinase (1-16:1, 2-18:1), vacuolar membrane, no gene assigned. model.S(1658,2947) curated (PR #222)
- phosphatidate (1-18:0, 2-18:1) + H+ + ATP <-> ADP + 1,2-diacylglycerol 3-diphosphate (1-18:0, 2-18:1) in the cytoplasm. PA kinase (1-18:0, 2-18:1), vacuolar membrane, no gene assigned. model.S(1658,2948) curated (PR #222)
- phosphatidate (1-18:1, 2-18:1) + H+ + ATP <-> ADP + 1,2-diacylglycerol 3-diphosphate (1-18:1, 2-18:1) in the cytoplasm. PA kinase (1-18:1, 2-18:1), vacuolar membrane, no gene assigned. model.S(1658,2949) curated (PR #222)
- H2O + glycerol 2-phosphate(2-) -> glycerol + phosphate in the cytoplasm. Glycerol-2-phosphate phosphohydrolase, no gene assigned.
- H2O + glycerol 1-phosphate -> glycerol + phosphate in the cytoplasm. glycerol-1-phosphate phosphohydrolase, encoded by GPP1 [YIL053W] or GPP2 [YER062C]. added after the Biolog update (PR #149); glycerol 1-phosphate_P Source
- phosphatidate (1-16:0, 2-16:1) + H2O -> phosphate + diglyceride (1-16:0, 2-16:1) + 2 H+ in the cytoplasm. PA phosphatase (1-16:0, 2-16:1), Golgi membrane, encoded by LPP1 [YDR503C]. model.S(1640,1052) curated (PR #222)
- H2O + phosphatidate (1-16:0, 2-18:1) -> phosphate + diglyceride (1-16:0, 2-18:1) + 2 H+ in the cytoplasm. PA phosphatase (1-16:0, 2-18:1), Golgi membrane, encoded by LPP1 [YDR503C]. model.S(1640,1053) curated (PR #222)
- H2O + phosphatidate (1-16:1, 2-16:1) -> phosphate + diglyceride (1-16:1, 2-16:1) + 2 H+ in the cytoplasm. PA phosphatase (1-16:1, 2-16:1), Golgi membrane, encoded by LPP1 [YDR503C]. model.S(1640,1054) curated (PR #222)
- H2O + phosphatidate (1-16:1, 2-18:1) -> phosphate + diglyceride (1-16:1, 2-18:1) + 2 H+ in the cytoplasm. PA phosphatase (1-16:1, 2-18:1), Golgi membrane, encoded by LPP1 [YDR503C]. model.S(1640,1055) curated (PR #222)
- H2O + phosphatidate (1-18:0, 2-16:1) -> phosphate + diglyceride (1-18:0, 2-16:1) + 2 H+ in the cytoplasm. PA phosphatase (1-18:0, 2-16:1), Golgi membrane, encoded by LPP1 [YDR503C]. model.S(1640,1056) curated (PR #222)
- H2O + phosphatidate (1-18:0, 2-18:1) -> phosphate + diglyceride (1-18:0, 2-18:1) + 2 H+ in the cytoplasm. PA phosphatase (1-18:0, 2-18:1), Golgi membrane, encoded by LPP1 [YDR503C]. model.S(1640,1057) curated (PR #222)
- H2O + phosphatidate (1-18:1, 2-16:1) -> phosphate + diglyceride (1-18:1, 2-16:1) + 2 H+ in the cytoplasm. PA phosphatase (1-18:1, 2-16:1), Golgi membrane, encoded by LPP1 [YDR503C]. model.S(1640,1058) curated (PR #222)
- H2O + phosphatidate (1-18:1, 2-18:1) -> phosphate + diglyceride (1-18:1, 2-18:1) + 2 H+ in the cytoplasm. PA phosphatase (1-18:1, 2-18:1), Golgi membrane, encoded by LPP1 [YDR503C]. model.S(1640,1059) curated (PR #222)
- H2O + 1,2-diacylglycerol 3-diphosphate (1-16:0, 2-16:1) -> phosphatidate (1-16:0, 2-16:1) + phosphate + 2 H+ in the cytoplasm. DGPP phosphatase (1-16:0, 2-16:1), Golgi membrane, encoded by LPP1 [YDR503C]. model.S(1640,1906) curated (PR #222)
- phosphatidate (1-16:0, 2-16:1) + H+ + ATP <-> ADP + 1,2-diacylglycerol 3-diphosphate (1-16:0, 2-16:1) in the cytoplasm. PA kinase (1-16:0, 2-16:1), Golgi membrane, no gene assigned. model.S(1640,2934) curated (PR #222)
- H2O + 1,2-diacylglycerol 3-diphosphate (1-16:1, 2-16:1) -> phosphate + phosphatidate (1-16:1, 2-16:1) + 2 H+ in the cytoplasm. DGPP phosphatase (1-16:1, 2-16:1), Golgi membrane, encoded by LPP1 [YDR503C]. model.S(1640,1907) curated (PR #222)
- phosphatidate (1-16:1, 2-16:1) + H+ + ATP <-> ADP + 1,2-diacylglycerol 3-diphosphate (1-16:1, 2-16:1) in the cytoplasm. PA kinase (1-16:1, 2-16:1), Golgi membrane, no gene assigned. model.S(1640,2935) curated (PR #222)
- H2O + 1,2-diacylglycerol 3-diphosphate (1-18:0, 2-16:1) -> phosphate + phosphatidate (1-18:0, 2-16:1) + 2 H+ in the cytoplasm. DGPP phosphatase (1-18:0, 2-16:1), Golgi membrane, encoded by LPP1 [YDR503C]. model.S(1640,1908) curated (PR #222)
- phosphatidate (1-18:0, 2-16:1) + H+ + ATP <-> ADP + 1,2-diacylglycerol 3-diphosphate (1-18:0, 2-16:1) in the cytoplasm. PA kinase (1-18:0, 2-16:1), Golgi membrane, no gene assigned. model.S(1640,2936) curated (PR #222)
- H2O + 1,2-diacylglycerol 3-diphosphate (1-18:1, 2-16:1) -> phosphate + phosphatidate (1-18:1, 2-16:1) + 2 H+ in the cytoplasm. DGPP phosphatase (1-18:1, 2-16:1), Golgi membrane, encoded by LPP1 [YDR503C]. model.S(1640,1909) curated (PR #222)
- phosphatidate (1-18:1, 2-16:1) + H+ + ATP <-> ADP + 1,2-diacylglycerol 3-diphosphate (1-18:1, 2-16:1) in the cytoplasm. PA kinase (1-18:1, 2-16:1), Golgi membrane, no gene assigned. model.S(1640,2937) curated (PR #222)
- H2O + 1,2-diacylglycerol 3-diphosphate (1-16:0, 2-18:1) -> phosphate + phosphatidate (1-16:0, 2-18:1) + 2 H+ in the cytoplasm. DGPP phosphatase (1-16:0, 2-18:1), Golgi membrane, encoded by LPP1 [YDR503C]. model.S(1640,1910) curated (PR #222)
- phosphatidate (1-16:0, 2-18:1) + H+ + ATP <-> ADP + 1,2-diacylglycerol 3-diphosphate (1-16:0, 2-18:1) in the cytoplasm. PA kinase (1-16:0, 2-18:1), Golgi membrane, no gene assigned. model.S(1640,2938) curated (PR #222)
- H2O + 1,2-diacylglycerol 3-diphosphate (1-16:1, 2-18:1) -> phosphate + phosphatidate (1-16:1, 2-18:1) + 2 H+ in the cytoplasm. DGPP phosphatase (1-16:1, 2-18:1), Golgi membrane, encoded by LPP1 [YDR503C]. model.S(1640,1911) curated (PR #222)
- phosphatidate (1-16:1, 2-18:1) + H+ + ATP <-> ADP + 1,2-diacylglycerol 3-diphosphate (1-16:1, 2-18:1) in the cytoplasm. PA kinase (1-16:1, 2-18:1), Golgi membrane, no gene assigned. model.S(1640,2939) curated (PR #222)
- H2O + 1,2-diacylglycerol 3-diphosphate (1-18:0, 2-18:1) -> phosphate + phosphatidate (1-18:0, 2-18:1) + 2 H+ in the cytoplasm. DGPP phosphatase (1-18:0, 2-18:1), Golgi membrane, encoded by LPP1 [YDR503C]. model.S(1640,1912) curated (PR #222)
- phosphatidate (1-18:0, 2-18:1) + H+ + ATP <-> ADP + 1,2-diacylglycerol 3-diphosphate (1-18:0, 2-18:1) in the cytoplasm. PA kinase (1-18:0, 2-18:1), Golgi membrane, no gene assigned. model.S(1640,2940) curated (PR #222)
- H2O + 1,2-diacylglycerol 3-diphosphate (1-18:1, 2-18:1) -> phosphate + phosphatidate (1-18:1, 2-18:1) + 2 H+ in the cytoplasm. DGPP phosphatase (1-18:1, 2-18:1), Golgi membrane, encoded by LPP1 [YDR503C]. model.S(1640,1913) curated (PR #222)
- phosphatidate (1-18:1, 2-18:1) + H+ + ATP <-> ADP + 1,2-diacylglycerol 3-diphosphate (1-18:1, 2-18:1) in the cytoplasm. PA kinase (1-18:1, 2-18:1), Golgi membrane, no gene assigned. model.S(1640,2941) curated (PR #222)